SGB_021 (petemeng/metagenomics-best-practices), a genome-scale metabolic model of an organism or community that the file does not name: subsystems with one or two reactions (part 1 of 3)

PPI-HYD
1. diphosphate phosphohydrolase, EC 3.6.1.1
   H2O + PPi -> 2 Phosphate + H+  (cytosol)
   Genes: SGB_021__k141_26572_7
2. Triphosphate phosphohydrolase, EC 3.6.1.1
   H2O + Triphosphate -> PPi + Phosphate + H+  (cytosol)
   Genes: SGB_021__k141_26572_7

pyruvate fermentation to acetoin III
1. pyruvate:thiamin diphosphate acetaldehydetransferase (decarboxylating), EC 2.2.1.6
   H+ + Pyruvate + TPP -> CO2 + 2-Hydroxyethyl-ThPP  (cytosol)
   Genes: SGB_021__k141_35556_7
2. 4-Methyl-2-oxopentanoate decarboxylase, EC 4.1.1.72
   H+ + 4MOP -> CO2 + 3-Methylbutanal  (cytosol)

dipyrromethane cofactor biosynthesis
1. porphobilinogen:(4-[2-carboxyethyl]-3-[carboxymethyl]pyrrol-2-yl)methyltransferase (hydrolysing), EC 2.5.1.61
   H2O + 4 Porphobilinogen -> 4 NH3 + Hydroxymethylbilane  (cytosol)
   Genes: SGB_021__k141_34543_3

NA-F0F1ATPSYN
1. ATP phosphohydrolase (protein-secreting), EC 7.1.2.2
   H2O + ATP -> Phosphate + H+ + ADP  (cytosol)
   Genes: SGB_021__k141_45155_31 or SGB_021__k141_29932_16
2. Na+ F1FO ATP synthase, EC 7.2.2.1
   Phosphate [cytosol] + H+ [cytosol] + ADP [cytosol] + 4 Na+ [extracellular space] -> H2O [cytosol] + ATP [cytosol] + 4 Na+ [cytosol]
   Genes: SGB_021__k141_45155_29 and SGB_021__k141_45155_31

PI-ABC-TRANS
1. ATP phosphohydrolase (protein-secreting), EC 7.1.2.2
   H2O + ATP -> Phosphate + H+ + ADP  (cytosol)
   Genes: SGB_021__k141_45155_31 or SGB_021__k141_29932_16
2. phosphate-transporting ATPase, EC 7.3.2.1
   H2O [cytosol] + ATP [cytosol] + Phosphate [extracellular space] -> 2 Phosphate [cytosol] + H+ [cytosol] + ADP [cytosol]
   Genes: SGB_021__k141_14800_8 or SGB_021__k141_33695_6

arsenate detoxification III (mycothiol)
1. ATP phosphohydrolase (protein-secreting), EC 7.1.2.2
   H2O + ATP -> Phosphate + H+ + ADP  (cytosol)
   Genes: SGB_021__k141_45155_31 or SGB_021__k141_29932_16
2. arsenite efflux via ATP hydrolysis (periplasm), EC 7.3.2.7
   H2O [cytosol] + ATP [cytosol] + Arsenite [cytosol] -> Phosphate [cytosol] + H+ [cytosol] + ADP [cytosol] + Arsenite [extracellular space]
   Genes: SGB_021__k141_29932_16

arsenate detoxification II
1. ATP phosphohydrolase (protein-secreting), EC 7.1.2.2
   H2O + ATP -> Phosphate + H+ + ADP  (cytosol)
   Genes: SGB_021__k141_45155_31 or SGB_021__k141_29932_16
2. arsenite efflux via ATP hydrolysis (periplasm), EC 7.3.2.7
   H2O [cytosol] + ATP [cytosol] + Arsenite [cytosol] -> Phosphate [cytosol] + H+ [cytosol] + ADP [cytosol] + Arsenite [extracellular space]
   Genes: SGB_021__k141_29932_16

molybdenum cofactor biosynthesis
1. ATP phosphohydrolase (protein-secreting), EC 7.1.2.2
   H2O + ATP -> Phosphate + H+ + ADP  (cytosol)
   Genes: SGB_021__k141_45155_31 or SGB_021__k141_29932_16

roxarsone degradation I
1. ATP phosphohydrolase (protein-secreting), EC 7.1.2.2
   H2O + ATP -> Phosphate + H+ + ADP  (cytosol)
   Genes: SGB_021__k141_45155_31 or SGB_021__k141_29932_16
2. arsenite efflux via ATP hydrolysis (periplasm), EC 7.3.2.7
   H2O [cytosol] + ATP [cytosol] + Arsenite [cytosol] -> Phosphate [cytosol] + H+ [cytosol] + ADP [cytosol] + Arsenite [extracellular space]
   Genes: SGB_021__k141_29932_16

PWY-8421
1. ATP phosphohydrolase (protein-secreting), EC 7.1.2.2
   H2O + ATP -> Phosphate + H+ + ADP  (cytosol)
   Genes: SGB_021__k141_45155_31 or SGB_021__k141_29932_16

PWY-8422
1. ATP phosphohydrolase (protein-secreting), EC 7.1.2.2
   H2O + ATP -> Phosphate + H+ + ADP  (cytosol)
   Genes: SGB_021__k141_45155_31 or SGB_021__k141_29932_16

PWY-8423
1. ATP phosphohydrolase (protein-secreting), EC 7.1.2.2
   H2O + ATP -> Phosphate + H+ + ADP  (cytosol)
   Genes: SGB_021__k141_45155_31 or SGB_021__k141_29932_16

PWY2B4Q-9
1. ATP phosphohydrolase (protein-secreting), EC 7.1.2.2
   H2O + ATP -> Phosphate + H+ + ADP  (cytosol)
   Genes: SGB_021__k141_45155_31 or SGB_021__k141_29932_16

glutathione-peroxide redox reactions
1. glutathione:NAD+ oxidoreductase, EC 1.8.1.7
   NAD + 2 GSH <-> H+ + NADH + Oxidized glutathione  (cytosol)
   Genes: SGB_021__k141_29315_4 or SGB_021__k141_31378_2
2. glutathione:NADP+ oxidoreductase, EC 1.8.1.7
   2 GSH + NADP <-> H+ + Oxidized glutathione + NADPH  (cytosol)
   Genes: SGB_021__k141_29315_4 or SGB_021__k141_31378_2

L-glutamine degradation II
1. L-Glutamate:NADP+ oxidoreductase (transaminating), EC 1.4.1.13
   H+ + NADPH + 2-Oxoglutarate + L-Glutamine -> NADP + 2 L-Glutamate  (cytosol)
   Genes: SGB_021__k141_14145_1 and SGB_021__k141_14145_2
2. L-Glutamate:NADP+ oxidoreductase (deaminating), EC 1.4.1.3, 1.4.1.4
   H2O + NADP + L-Glutamate <-> H+ + NH3 + NADPH + 2-Oxoglutarate  (cytosol)
   Genes: (SGB_021__k141_14145_1 and SGB_021__k141_14145_2) or SGB_021__k141_51095_10

coenzyme A biosynthesis I (prokaryotic)
1. ATP:pantetheine-4'-phosphate adenylyltransferase, EC 2.7.7.3
   ATP + Phosphopantetheine <-> PPi + Dephospho-CoA  (cytosol)
   Genes: SGB_021__k141_54714_13
2. ATP:dephospho-CoA 3'-phosphotransferase, EC 2.7.1.24
   ATP + Dephospho-CoA -> H+ + ADP + CoA  (cytosol)
   Genes: SGB_021__k141_16771_4

polyphosphate metabolism
1. polyphosphate kinase, EC 2.7.4.1
   PPi + ATP <-> ADP + Triphosphate  (cytosol)
   Genes: SGB_021__k141_46752_25
2. polyphosphate kinase, EC 2.7.4.1
   Phosphate + ATP -> PPi + ADP  (cytosol)
   Genes: SGB_021__k141_46752_25

NAD biosynthesis III (from nicotinamide)
1. ATP:nicotinamide-nucleotide adenylyltransferase, EC 2.7.7.18
   ATP + Nicotinamide ribonucleotide <-> PPi + NAD  (cytosol)
   Genes: SGB_021__k141_46204_15
2. ATP:nicotinamide-nucleotide adenylyltransferase, EC 2.7.7.18
   ATP + Nicotinate ribonucleotide <-> PPi + Deamido-NAD  (cytosol)
   Genes: SGB_021__k141_46204_15

NAD biosynthesis from 2-amino-3-carboxymuconate semialdehyde
1. ATP:nicotinamide-nucleotide adenylyltransferase, EC 2.7.7.18
   ATP + Nicotinamide ribonucleotide <-> PPi + NAD  (cytosol)
   Genes: SGB_021__k141_46204_15
2. ATP:nicotinamide-nucleotide adenylyltransferase, EC 2.7.7.18
   ATP + Nicotinate ribonucleotide <-> PPi + Deamido-NAD  (cytosol)
   Genes: SGB_021__k141_46204_15

NAD de novo biosynthesis IV (anaerobic)
1. ATP:nicotinamide-nucleotide adenylyltransferase, EC 2.7.7.18
   ATP + Nicotinamide ribonucleotide <-> PPi + NAD  (cytosol)
   Genes: SGB_021__k141_46204_15
2. ATP:nicotinamide-nucleotide adenylyltransferase, EC 2.7.7.18
   ATP + Nicotinate ribonucleotide <-> PPi + Deamido-NAD  (cytosol)
   Genes: SGB_021__k141_46204_15

NAD de novo biosynthesis III
1. ATP:nicotinamide-nucleotide adenylyltransferase, EC 2.7.7.18
   ATP + Nicotinamide ribonucleotide <-> PPi + NAD  (cytosol)
   Genes: SGB_021__k141_46204_15
2. ATP:nicotinamide-nucleotide adenylyltransferase, EC 2.7.7.18
   ATP + Nicotinate ribonucleotide <-> PPi + Deamido-NAD  (cytosol)
   Genes: SGB_021__k141_46204_15

NAD salvage pathway IV (from nicotinamide riboside)
1. ATP:nicotinamide-nucleotide adenylyltransferase, EC 2.7.7.18
   ATP + Nicotinamide ribonucleotide <-> PPi + NAD  (cytosol)
   Genes: SGB_021__k141_46204_15
2. ATP:nicotinamide-nucleotide adenylyltransferase, EC 2.7.7.18
   ATP + Nicotinate ribonucleotide <-> PPi + Deamido-NAD  (cytosol)
   Genes: SGB_021__k141_46204_15

guadinomine B biosynthesis
1. Carbon-dioxide:ammonia ligase (ADP-forming,carbamate-phosphorylating), EC 6.3.4.16
   H2O + CO2 + NH3 + 2 ATP -> Phosphate + 3 H+ + 2 ADP + Carbamoylphosphate  (cytosol)
   Genes: SGB_021__k141_33326_1

L-methionine degradation I (to L-homocysteine)
1. S-Adenosyl-L-homocysteine hydrolase, EC 3.13.2.1
   H2O + S-Adenosyl-homocysteine <-> Adenosine + Homocysteine  (cytosol)
   Genes: SGB_021__k141_43557_7
2. Se-Adenosylselenohomocysteine hydrolase, EC 3.13.2.1
   H2O + Se-Adenosylselenohomocysteine <-> Adenosine + Selenohomocysteine  (cytosol)
   Genes: SGB_021__k141_43557_7

methylglyoxal degradation VII
1. Pyruvaldehyde:NAD+ oxidoreductase, EC 1.2.1.22
   H2O + NAD + 2-Oxopropanal -> 2 H+ + Pyruvate + NADH  (cytosol)
   Genes: SGB_021__k141_1197_15 or SGB_021__k141_40548_2 or SGB_021__k141_45155_50

L-lactaldehyde degradation (aerobic)
1. Pyruvaldehyde:NAD+ oxidoreductase, EC 1.2.1.22
   H2O + NAD + 2-Oxopropanal -> 2 H+ + Pyruvate + NADH  (cytosol)
   Genes: SGB_021__k141_1197_15 or SGB_021__k141_40548_2 or SGB_021__k141_45155_50
2. (S)-lactaldehyde:NAD+ oxidoreductase, EC 1.2.1.22
   H2O + NAD + L-Lactaldehyde -> 2 H+ + NADH + L-Lactate  (cytosol)
   Genes: SGB_021__k141_1197_15 or SGB_021__k141_40548_2 or SGB_021__k141_45155_50

L-malate degradation II
1. (S)-malate:NAD+ oxidoreductase (decarboxylating), EC 1.1.1.38
   NAD + L-Malate -> CO2 + Pyruvate + NADH  (cytosol)
   Genes: SGB_021__k141_912_2
2. oxaloacetate carboxy-lyase (pyruvate-forming), EC 1.1.1.38
   H+ + Oxaloacetate -> CO2 + Pyruvate  (cytosol)
   Genes: SGB_021__k141_20108_39 or SGB_021__k141_912_2

L-serine degradation
1. L-serine ammonia-lyase, EC 4.3.1.19
   L-Serine -> Pyruvate + NH3  (cytosol)
   Genes: SGB_021__k141_35803_4
2. 2-iminopropanoate deaminase, EC 3.5.99.10
   H2O + 2-iminiopropanoate -> Pyruvate + NH3  (cytosol)

2-aminoethylphosphonate degradation I
1. acetaldehyde:NAD+ oxidoreductase (CoA-acetylating), EC 1.2.1.10
   NAD + CoA + Acetaldehyde <-> H+ + NADH + Acetyl-CoA  (cytosol)
   Genes: SGB_021__k141_22354_7
2. butanal:NAD+ oxidoreductase (CoA-acylating), EC 1.2.1.10
   NAD + CoA + Butanal <-> H+ + NADH + Butyryl-CoA  (cytosol)
   Genes: SGB_021__k141_22354_7

2-hydroxypenta-2,4-dienoate degradation
1. acetaldehyde:NAD+ oxidoreductase (CoA-acetylating), EC 1.2.1.10
   NAD + CoA + Acetaldehyde <-> H+ + NADH + Acetyl-CoA  (cytosol)
   Genes: SGB_021__k141_22354_7
2. butanal:NAD+ oxidoreductase (CoA-acylating), EC 1.2.1.10
   NAD + CoA + Butanal <-> H+ + NADH + Butyryl-CoA  (cytosol)
   Genes: SGB_021__k141_22354_7

triethylamine degradation
1. acetaldehyde:NAD+ oxidoreductase (CoA-acetylating), EC 1.2.1.10
   NAD + CoA + Acetaldehyde <-> H+ + NADH + Acetyl-CoA  (cytosol)
   Genes: SGB_021__k141_22354_7
2. butanal:NAD+ oxidoreductase (CoA-acylating), EC 1.2.1.10
   NAD + CoA + Butanal <-> H+ + NADH + Butyryl-CoA  (cytosol)
   Genes: SGB_021__k141_22354_7

sulfoacetaldehyde degradation IV
1. acetaldehyde:NAD+ oxidoreductase (CoA-acetylating), EC 1.2.1.10
   NAD + CoA + Acetaldehyde <-> H+ + NADH + Acetyl-CoA  (cytosol)
   Genes: SGB_021__k141_22354_7
2. butanal:NAD+ oxidoreductase (CoA-acylating), EC 1.2.1.10
   NAD + CoA + Butanal <-> H+ + NADH + Butyryl-CoA  (cytosol)
   Genes: SGB_021__k141_22354_7

sulfoacetaldehyde degradation I
1. acetyl-CoA:phosphate acetyltransferase, EC 2.3.1.8
   Phosphate + Acetyl-CoA <-> CoA + Acetylphosphate  (cytosol)
   Genes: SGB_021__k141_1773_7

sulfolactate degradation II
1. acetyl-CoA:phosphate acetyltransferase, EC 2.3.1.8
   Phosphate + Acetyl-CoA <-> CoA + Acetylphosphate  (cytosol)
   Genes: SGB_021__k141_1773_7

L-glutamate degradation I
1. L-Glutamate:NAD+ oxidoreductase (deaminating), EC 1.4.1.3
   H2O + NAD + L-Glutamate <-> H+ + NH3 + NADH + 2-Oxoglutarate  (cytosol)
   Genes: SGB_021__k141_51095_10

L-glutamate biosynthesis II
1. L-Glutamate:NAD+ oxidoreductase (deaminating), EC 1.4.1.3
   H2O + NAD + L-Glutamate <-> H+ + NH3 + NADH + 2-Oxoglutarate  (cytosol)
   Genes: SGB_021__k141_51095_10
2. L-Glutamate:NADP+ oxidoreductase (deaminating), EC 1.4.1.3, 1.4.1.4
   H2O + NADP + L-Glutamate <-> H+ + NH3 + NADPH + 2-Oxoglutarate  (cytosol)
   Genes: (SGB_021__k141_14145_1 and SGB_021__k141_14145_2) or SGB_021__k141_51095_10

4-aminobutanoate degradation V
1. L-Glutamate:NAD+ oxidoreductase (deaminating), EC 1.4.1.3
   H2O + NAD + L-Glutamate <-> H+ + NH3 + NADH + 2-Oxoglutarate  (cytosol)
   Genes: SGB_021__k141_51095_10

L-glutamate degradation X
1. L-Glutamate:NAD+ oxidoreductase (deaminating), EC 1.4.1.3
   H2O + NAD + L-Glutamate <-> H+ + NH3 + NADH + 2-Oxoglutarate  (cytosol)
   Genes: SGB_021__k141_51095_10
2. L-Glutamate:NADP+ oxidoreductase (deaminating), EC 1.4.1.3, 1.4.1.4
   H2O + NADP + L-Glutamate <-> H+ + NH3 + NADPH + 2-Oxoglutarate  (cytosol)
   Genes: (SGB_021__k141_14145_1 and SGB_021__k141_14145_2) or SGB_021__k141_51095_10

ethene biosynthesis IV (engineered)
1. L-Glutamate:NAD+ oxidoreductase (deaminating), EC 1.4.1.3
   H2O + NAD + L-Glutamate <-> H+ + NH3 + NADH + 2-Oxoglutarate  (cytosol)
   Genes: SGB_021__k141_51095_10

L-glutamate biosynthesis III
1. L-Glutamate:NADP+ oxidoreductase (deaminating), EC 1.4.1.3, 1.4.1.4
   H2O + NADP + L-Glutamate <-> H+ + NH3 + NADPH + 2-Oxoglutarate  (cytosol)
   Genes: (SGB_021__k141_14145_1 and SGB_021__k141_14145_2) or SGB_021__k141_51095_10

L-alanine biosynthesis II
1. L-Alanine:2-oxoglutarate aminotransferase, EC 2.6.1.2
   2-Oxoglutarate + L-Alanine <-> Pyruvate + L-Glutamate  (cytosol)
   Genes: SGB_021__k141_42713_17

PWY-8189
1. L-Alanine:2-oxoglutarate aminotransferase, EC 2.6.1.2
   2-Oxoglutarate + L-Alanine <-> Pyruvate + L-Glutamate  (cytosol)
   Genes: SGB_021__k141_42713_17

L-arabinose degradation III
1. 2,5-dioxopentanoate:NADP+ 5-oxidoreductase, EC 1.2.1.3
   H2O + NADP + 2,5-Dioxopentanoate <-> 2 H+ + NADPH + 2-Oxoglutarate  (cytosol)
   Genes: SGB_021__k141_1197_15 or SGB_021__k141_40548_2 or SGB_021__k141_45155_50 or SGB_021__k141_52083_7
2. L-Arabinonate hydro-lyase, EC 4.2.1.25
   L-Arabinonate -> H2O + 2-Dehydro-3-deoxy-L-pentonate  (cytosol)
   Genes: SGB_021__k141_26686_4 or SGB_021__k141_32024_3

D-galacturonate degradation II
1. 5-Dehydro-4-deoxy-D-glucarate hydro-lyase (decarboxylating), EC 4.2.1.41
   H+ + 5-Dehydro-4-deoxy-D-glucarate -> H2O + CO2 + 2,5-Dioxopentanoate  (cytosol)
2. 2,5-dioxopentanoate:NADP+ 5-oxidoreductase, EC 1.2.1.3
   H2O + NADP + 2,5-Dioxopentanoate <-> 2 H+ + NADPH + 2-Oxoglutarate  (cytosol)
   Genes: SGB_021__k141_1197_15 or SGB_021__k141_40548_2 or SGB_021__k141_45155_50 or SGB_021__k141_52083_7

D-glucarate degradation II
1. 5-Dehydro-4-deoxy-D-glucarate hydro-lyase (decarboxylating), EC 4.2.1.41
   H+ + 5-Dehydro-4-deoxy-D-glucarate -> H2O + CO2 + 2,5-Dioxopentanoate  (cytosol)
2. 2,5-dioxopentanoate:NADP+ 5-oxidoreductase, EC 1.2.1.3
   H2O + NADP + 2,5-Dioxopentanoate <-> 2 H+ + NADPH + 2-Oxoglutarate  (cytosol)
   Genes: SGB_021__k141_1197_15 or SGB_021__k141_40548_2 or SGB_021__k141_45155_50 or SGB_021__k141_52083_7

D-glucuronate degradation II
1. 5-Dehydro-4-deoxy-D-glucarate hydro-lyase (decarboxylating), EC 4.2.1.41
   H+ + 5-Dehydro-4-deoxy-D-glucarate -> H2O + CO2 + 2,5-Dioxopentanoate  (cytosol)
2. 2,5-dioxopentanoate:NADP+ 5-oxidoreductase, EC 1.2.1.3
   H2O + NADP + 2,5-Dioxopentanoate <-> 2 H+ + NADPH + 2-Oxoglutarate  (cytosol)
   Genes: SGB_021__k141_1197_15 or SGB_021__k141_40548_2 or SGB_021__k141_45155_50 or SGB_021__k141_52083_7

L-lyxonate degradation
1. 2,5-dioxopentanoate:NADP+ 5-oxidoreductase, EC 1.2.1.3
   H2O + NADP + 2,5-Dioxopentanoate <-> 2 H+ + NADPH + 2-Oxoglutarate  (cytosol)
   Genes: SGB_021__k141_1197_15 or SGB_021__k141_40548_2 or SGB_021__k141_45155_50 or SGB_021__k141_52083_7

D-xylose degradation V
1. 2,5-dioxopentanoate:NADP+ 5-oxidoreductase, EC 1.2.1.3
   H2O + NADP + 2,5-Dioxopentanoate <-> 2 H+ + NADPH + 2-Oxoglutarate  (cytosol)
   Genes: SGB_021__k141_1197_15 or SGB_021__k141_40548_2 or SGB_021__k141_45155_50 or SGB_021__k141_52083_7
2. D-Xylonate hydro-lyase, EC 4.2.1.82
   D-Xylonate -> H2O + 2-Dehydro-3-deoxy-D-xylonate  (cytosol)
   Genes: SGB_021__k141_26686_4 or SGB_021__k141_32024_3 or SGB_021__k141_53415_8

FeMo cofactor biosynthesis
1. acetyl-CoA:2-oxoglutarate C-acetyltransferase (thioester-hydrolysing, carboxymethyl forming), EC 2.3.3.14
   H+ + CoA + Homocitrate <-> H2O + 2-Oxoglutarate + Acetyl-CoA  (cytosol)
   Genes: SGB_021__k141_45876_6

oxalate degradation IV
1. oxalate:oxygen oxidoreductase, EC 1.2.3.4
   2 H+ + O2 + Oxalate -> 2 CO2 + H2O2  (cytosol)
   Genes: SGB_021__k141_15477_4 or SGB_021__k141_24060_2 or SGB_021__k141_27401_7 or SGB_021__k141_45155_29

glycine degradation (Stickland reaction)
1. ATP:acetate phosphotransferase, EC 2.7.2.1
   ATP + Acetate <-> ADP + Acetylphosphate  (cytosol)
   Genes: SGB_021__k141_1773_8 or SGB_021__k141_53581_1
2. ATP:propanoate phosphotransferase, EC 2.7.2.15, 2.7.2.1
   ATP + Propionate <-> ADP + Propionyl phosphate  (cytosol)
   Genes: SGB_021__k141_1773_8 or SGB_021__k141_53581_1

CO2 fixation into oxaloacetate (anaplerotic)
1. phosphate:oxaloacetate carboxy-lyase (adding phosphate;phosphoenolpyruvate-forming), EC 4.1.1.31
   H2O + CO2 + Phosphoenolpyruvate -> Phosphate + H+ + Oxaloacetate  (cytosol)
   Genes: SGB_021__k141_40370_5

L-alanine degradation IV
1. L-Alanine:NAD+ oxidoreductase (deaminating), EC 1.4.1.1
   H2O + NAD + L-Alanine -> H+ + Pyruvate + NH3 + NADH  (cytosol)
   Genes: SGB_021__k141_43396_6

adipate biosynthesis
1. Succinate:CoA ligase (ADP-forming), EC 6.2.1.5
   ATP + CoA + Succinate <-> Phosphate + ADP + Succinyl-CoA  (cytosol)
   Genes: SGB_021__k141_54714_26 and SGB_021__k141_54714_27
2. Itaconate:CoA ligase (ADP-forming), EC 6.2.1.5
   H+ + ATP + CoA + Itaconate <-> Phosphate + ADP + Itaconyl-CoA  (cytosol)
   Genes: SGB_021__k141_54714_26 and SGB_021__k141_54714_27

adipate degradation
1. Succinate:CoA ligase (ADP-forming), EC 6.2.1.5
   ATP + CoA + Succinate <-> Phosphate + ADP + Succinyl-CoA  (cytosol)
   Genes: SGB_021__k141_54714_26 and SGB_021__k141_54714_27
2. Itaconate:CoA ligase (ADP-forming), EC 6.2.1.5
   H+ + ATP + CoA + Itaconate <-> Phosphate + ADP + Itaconyl-CoA  (cytosol)
   Genes: SGB_021__k141_54714_26 and SGB_021__k141_54714_27

CMP-N-acetylneuraminate biosynthesis II (bacteria)
1. UDP-N-acetyl-D-glucosamine 2-epimerase, EC 5.1.3.14
   H2O + UDP-N-acetylglucosamine -> UDP + N-Acetyl-D-mannosamine  (cytosol)
   Genes: SGB_021__k141_40708_11

UDP-N-acetyl-D-galactosamine biosynthesis I
1. UDP-N-acetyl-D-glucosamine 4-epimerase, EC 5.1.3.7
   UDP-N-acetylglucosamine <-> UDP-N-acetyl-D-galactosamine  (cytosol)
   Genes: SGB_021__k141_7990_4

mycolyl-arabinogalactan-peptidoglycan complex biosynthesis
1. UDP-N-acetyl-D-glucosamine 4-epimerase, EC 5.1.3.7
   UDP-N-acetylglucosamine <-> UDP-N-acetyl-D-galactosamine  (cytosol)
   Genes: SGB_021__k141_7990_4

UDP-alpha-D-galactose biosynthesis
1. UDP-N-acetyl-D-glucosamine 4-epimerase, EC 5.1.3.7
   UDP-N-acetylglucosamine <-> UDP-N-acetyl-D-galactosamine  (cytosol)
   Genes: SGB_021__k141_7990_4

teichuronic acid biosynthesis (B. subtilis 168)
1. UDP-N-acetyl-D-glucosamine 4-epimerase, EC 5.1.3.7
   UDP-N-acetylglucosamine <-> UDP-N-acetyl-D-galactosamine  (cytosol)
   Genes: SGB_021__k141_7990_4

UDP-2,3-diacetamido-2,3-dideoxy-alpha-D-mannuronate biosynthesis
1. UDP-N-acetyl-D-glucosamine:NAD+ 6-oxidoreductase, EC 1.1.1.136
   H2O + 2 NAD + UDP-N-acetylglucosamine <-> 3 H+ + 2 NADH + UDP-N-acetyl-D-glucosaminouronate  (cytosol)
   Genes: SGB_021__k141_52887_2

UDP-N-acetyl-alpha-D-galactosaminuronate biosynthesis
1. UDP-N-acetyl-D-glucosamine:NAD+ 6-oxidoreductase, EC 1.1.1.136
   H2O + 2 NAD + UDP-N-acetylglucosamine <-> 3 H+ + 2 NADH + UDP-N-acetyl-D-glucosaminouronate  (cytosol)
   Genes: SGB_021__k141_52887_2

6-hydroxymethyl-dihydropterin diphosphate biosynthesis III (Chlamydia)
1. GTP 7,8-8,9-dihydrolase (diphosphate-forming), EC 3.5.4.25
   3 H2O + GTP -> PPi + 3 H+ + Formate + 2,5-Diamino-6-(5'-phosphoribosylamino)-4-pyrimidineone  (cytosol)
   Genes: SGB_021__k141_54383_41
2. 2-amino-4-hydroxy-6-(D-erythro-1,2,3-trihydroxypropyl)-7,8-dihydropteridine glycolaldehyde-lyase, EC 4.1.2.25
   Dihydroneopterin -> Glycolaldehyde + 6-hydroxymethyl dihydropterin  (cytosol)

desferrioxamine E biosynthesis
1. L-lysine carboxy-lyase (cadaverine-forming), EC 4.1.1.18
   H+ + L-Lysine -> CO2 + Cadaverine  (cytosol)
   Genes: SGB_021__k141_46204_9

desferrioxamine B biosynthesis
1. L-lysine carboxy-lyase (cadaverine-forming), EC 4.1.1.18
   H+ + L-Lysine -> CO2 + Cadaverine  (cytosol)
   Genes: SGB_021__k141_46204_9

bisucaberin biosynthesis
1. L-lysine carboxy-lyase (cadaverine-forming), EC 4.1.1.18
   H+ + L-Lysine -> CO2 + Cadaverine  (cytosol)
   Genes: SGB_021__k141_46204_9

aminopropylcadaverine biosynthesis
1. L-lysine carboxy-lyase (cadaverine-forming), EC 4.1.1.18
   H+ + L-Lysine -> CO2 + Cadaverine  (cytosol)
   Genes: SGB_021__k141_46204_9
2. S-adenosylmethioninamine:cadaverine 3-aminopropyltransferase, EC 2.5.1.16
   Cadaverine + S-Adenosylmethioninamine <-> H+ + 5-Methylthioadenosine + Aminopropylcadaverine  (cytosol)
   Genes: SGB_021__k141_41845_7

PWY0-1601
1. L-lysine carboxy-lyase (cadaverine-forming), EC 4.1.1.18
   H+ + L-Lysine -> CO2 + Cadaverine  (cytosol)
   Genes: SGB_021__k141_46204_9

spermidine biosynthesis II
1. ATP:L-aspartate 4-phosphotransferase, EC 2.7.2.4
   ATP + L-Aspartate <-> ADP + 4-Phospho-L-aspartate  (cytosol)
   Genes: SGB_021__k141_37908_3
2. L-Aspartate-4-semialdehyde:NADP+ oxidoreductase (phosphorylating), EC 1.2.1.11
   Phosphate + NADP + L-Aspartate4-semialdehyde <-> H+ + NADPH + 4-Phospho-L-aspartate  (cytosol)
   Genes: SGB_021__k141_33811_4

PWY-6559-2
1. ATP:L-aspartate 4-phosphotransferase, EC 2.7.2.4
   ATP + L-Aspartate <-> ADP + 4-Phospho-L-aspartate  (cytosol)
   Genes: SGB_021__k141_37908_3
2. L-Aspartate-4-semialdehyde:NADP+ oxidoreductase (phosphorylating), EC 1.2.1.11
   Phosphate + NADP + L-Aspartate4-semialdehyde <-> H+ + NADPH + 4-Phospho-L-aspartate  (cytosol)
   Genes: SGB_021__k141_33811_4

grixazone biosynthesis
1. ATP:L-aspartate 4-phosphotransferase, EC 2.7.2.4
   ATP + L-Aspartate <-> ADP + 4-Phospho-L-aspartate  (cytosol)
   Genes: SGB_021__k141_37908_3
2. L-Aspartate-4-semialdehyde:NADP+ oxidoreductase (phosphorylating), EC 1.2.1.11
   Phosphate + NADP + L-Aspartate4-semialdehyde <-> H+ + NADPH + 4-Phospho-L-aspartate  (cytosol)
   Genes: SGB_021__k141_33811_4

L-methionine biosynthesis IV
1. ATP:L-aspartate 4-phosphotransferase, EC 2.7.2.4
   ATP + L-Aspartate <-> ADP + 4-Phospho-L-aspartate  (cytosol)
   Genes: SGB_021__k141_37908_3
2. L-Aspartate-4-semialdehyde:NADP+ oxidoreductase (phosphorylating), EC 1.2.1.11
   Phosphate + NADP + L-Aspartate4-semialdehyde <-> H+ + NADPH + 4-Phospho-L-aspartate  (cytosol)
   Genes: SGB_021__k141_33811_4

platensimycin biosynthesis
1. ATP:L-aspartate 4-phosphotransferase, EC 2.7.2.4
   ATP + L-Aspartate <-> ADP + 4-Phospho-L-aspartate  (cytosol)
   Genes: SGB_021__k141_37908_3
2. L-Aspartate-4-semialdehyde:NADP+ oxidoreductase (phosphorylating), EC 1.2.1.11
   Phosphate + NADP + L-Aspartate4-semialdehyde <-> H+ + NADPH + 4-Phospho-L-aspartate  (cytosol)
   Genes: SGB_021__k141_33811_4

cremeomycin biosynthesis
1. ATP:L-aspartate 4-phosphotransferase, EC 2.7.2.4
   ATP + L-Aspartate <-> ADP + 4-Phospho-L-aspartate  (cytosol)
   Genes: SGB_021__k141_37908_3
2. L-Aspartate-4-semialdehyde:NADP+ oxidoreductase (phosphorylating), EC 1.2.1.11
   Phosphate + NADP + L-Aspartate4-semialdehyde <-> H+ + NADPH + 4-Phospho-L-aspartate  (cytosol)
   Genes: SGB_021__k141_33811_4

L-asparagine biosynthesis I
1. L-Aspartate:ammonia ligase (AMP-forming), EC 6.3.5.4
   NH3 + ATP + L-Aspartate -> PPi + 2 H+ + AMP + L-Asparagine  (cytosol)
   Genes: SGB_021__k141_23774_10 or SGB_021__k141_46262_2
2. L-aspartate:L-glutamine amido-ligase (AMP-forming), EC 6.3.5.4
   H2O + ATP + L-Glutamine + L-Aspartate -> PPi + 2 H+ + AMP + L-Glutamate + L-Asparagine  (cytosol)
   Genes: SGB_021__k141_23774_10 or SGB_021__k141_46262_2

L-asparagine biosynthesis II
1. L-Aspartate:ammonia ligase (AMP-forming), EC 6.3.5.4
   NH3 + ATP + L-Aspartate -> PPi + 2 H+ + AMP + L-Asparagine  (cytosol)
   Genes: SGB_021__k141_23774_10 or SGB_021__k141_46262_2

PWY-8402
1. L-Asparagine amidohydrolase, EC 3.5.1.38, 3.5.1.2
   H2O + L-Asparagine -> NH3 + L-Aspartate  (cytosol)
   Genes: SGB_021__k141_158_21 and SGB_021__k141_31431_15

beta-alanine biosynthesis III
1. L-aspartate 1-carboxy-lyase (beta-alanine-forming), EC 4.1.1.11
   H+ + L-Aspartate -> CO2 + beta-Alanine  (cytosol)
   Genes: SGB_021__k141_29807_9

L-glutamate degradation IX (via 4-aminobutanoate)
1. L-aspartate 1-carboxy-lyase (beta-alanine-forming), EC 4.1.1.11
   H+ + L-Aspartate -> CO2 + beta-Alanine  (cytosol)
   Genes: SGB_021__k141_29807_9

PWY-8419
1. L-Aspartate ammonia-lyase, EC 3.5.1.38, 3.5.1.2
   L-Aspartate -> NH3 + Fumarate  (cytosol)
   Genes: (SGB_021__k141_158_21 and SGB_021__k141_31431_15) or SGB_021__k141_57698_2

dissimilatory sulfate reduction I (to hydrogen sufide))
1. ATP:sulfate adenylyltransferase, EC 2.7.7.4
   ATP + Sulfate <-> PPi + APS  (cytosol)
   Genes: SGB_021__k141_868_6 and SGB_021__k141_868_7
2. ATP:selenate adenylyltransferase, EC 2.7.7.4
   ATP + Selenate -> PPi + H+ + Adenylylselenate  (cytosol)
   Genes: SGB_021__k141_868_6 and SGB_021__k141_868_7

sulfite oxidation III
1. ATP:sulfate adenylyltransferase, EC 2.7.7.4
   ATP + Sulfate <-> PPi + APS  (cytosol)
   Genes: SGB_021__k141_868_6 and SGB_021__k141_868_7
2. ATP:selenate adenylyltransferase, EC 2.7.7.4
   ATP + Selenate -> PPi + H+ + Adenylylselenate  (cytosol)
   Genes: SGB_021__k141_868_6 and SGB_021__k141_868_7

L-arginine degradation IV (arginine decarboxylase/agmatine deiminase pathway)
1. L-arginine carboxy-lyase (agmatine-forming), EC 4.1.1.19
   H+ + L-Arginine -> CO2 + Agmatine  (cytosol)
   Genes: SGB_021__k141_20931_12
2. N-Carbamoylputrescine amidohydrolase, EC 3.5.1.53
   H2O + 2 H+ + N-Carbamoylputrescine -> CO2 + NH3 + Putrescine  (cytosol)
   Genes: SGB_021__k141_55060_5

putrescine biosynthesis I
1. L-arginine carboxy-lyase (agmatine-forming), EC 4.1.1.19
   H+ + L-Arginine -> CO2 + Agmatine  (cytosol)
   Genes: SGB_021__k141_20931_12

putrescine biosynthesis II
1. L-arginine carboxy-lyase (agmatine-forming), EC 4.1.1.19
   H+ + L-Arginine -> CO2 + Agmatine  (cytosol)
   Genes: SGB_021__k141_20931_12
2. N-Carbamoylputrescine amidohydrolase, EC 3.5.1.53
   H2O + 2 H+ + N-Carbamoylputrescine -> CO2 + NH3 + Putrescine  (cytosol)
   Genes: SGB_021__k141_55060_5

spermidine biosynthesis III
1. L-arginine carboxy-lyase (agmatine-forming), EC 4.1.1.19
   H+ + L-Arginine -> CO2 + Agmatine  (cytosol)
   Genes: SGB_021__k141_20931_12

arginine dependent acid resistance
1. L-arginine carboxy-lyase (agmatine-forming), EC 4.1.1.19
   H+ + L-Arginine -> CO2 + Agmatine  (cytosol)
   Genes: SGB_021__k141_20931_12

L-arginine degradation III (arginine decarboxylase/agmatinase pathway)
1. L-arginine carboxy-lyase (agmatine-forming), EC 4.1.1.19
   H+ + L-Arginine -> CO2 + Agmatine  (cytosol)
   Genes: SGB_021__k141_20931_12

D-cycloserine biosynthesis
1. acetyl-CoA:L-serine O-acetyltransferase, EC 2.3.1.30
   Acetyl-CoA + L-Serine -> CoA + O-Acetyl-L-serine  (cytosol)
   Genes: SGB_021__k141_15625_9 or SGB_021__k141_56780_9

formaldehyde oxidation IV (thiol-independent)
1. Formaldehyde:NAD+ oxidoreductase, EC 1.2.1.46
   H2O + NAD + Formaldehyde -> 2 H+ + NADH + Formate  (cytosol)
   Genes: SGB_021__k141_40548_2 or SGB_021__k141_45155_50 or SGB_021__k141_45222_10

thiamine salvage I
1. ATP:thiamin-phosphate phosphotransferase, EC 2.7.4.16
   H+ + ATP + Thiamine phosphate -> TPP + ADP  (cytosol)
   Genes: SGB_021__k141_50809_3

L-homophenylalanine biosynthesis
1. L-Phenylalanine:2-oxoglutarate aminotransferase, EC 2.6.1.1, 2.6.1.57, 2.6.1.27
   2-Oxoglutarate + L-Phenylalanine <-> L-Glutamate + Phenylpyruvate  (cytosol)
   Genes: SGB_021__k141_15625_7 or SGB_021__k141_32113_2

pyruvate fermentation to lactate
1. (S)-Lactate:NAD+ oxidoreductase, EC 1.1.1.27
   NAD + L-Lactate <-> H+ + Pyruvate + NADH  (cytosol)
   Genes: SGB_021__k141_22354_2 or SGB_021__k141_24270_4 or SGB_021__k141_39540_17
2. 3-Mercaptolactate:NAD+ oxidoreductase, EC 1.1.1.27
   NAD + 3-Mercaptolactate <-> H+ + NADH + Mercaptopyruvate  (cytosol)
   Genes: SGB_021__k141_22354_2 or SGB_021__k141_24270_4 or SGB_021__k141_39540_17

vancomycin resistance I
1. (R)-Lactate:NAD+ oxidoreductase, EC 1.1.1.28
   NAD + D-Lactate <-> H+ + Pyruvate + NADH  (cytosol)
   Genes: SGB_021__k141_56605_15

PWY-8274
1. (R)-Lactate:NAD+ oxidoreductase, EC 1.1.1.28
   NAD + D-Lactate <-> H+ + Pyruvate + NADH  (cytosol)
   Genes: SGB_021__k141_56605_15

4-aminobutanoate degradation I
1. Succinate-semialdehyde:NAD+ oxidoreductase, EC 1.2.1.24
   H2O + NAD + 4-Oxobutanoate -> 2 H+ + NADH + Succinate  (cytosol)
   Genes: SGB_021__k141_1197_15 or SGB_021__k141_40548_2 or SGB_021__k141_45155_50

N-methylpyrrolidone degradation
1. Succinate-semialdehyde:NAD+ oxidoreductase, EC 1.2.1.24
   H2O + NAD + 4-Oxobutanoate -> 2 H+ + NADH + Succinate  (cytosol)
   Genes: SGB_021__k141_1197_15 or SGB_021__k141_40548_2 or SGB_021__k141_45155_50

4-hydroxyphenylacetate degradation
1. Succinate-semialdehyde:NADP+ oxidoreductase, EC 1.2.1.79
   H2O + NADP + 4-Oxobutanoate -> 2 H+ + NADPH + Succinate  (cytosol)
   Genes: SGB_021__k141_1197_15 or SGB_021__k141_40548_2 or SGB_021__k141_45155_50
2. 5-carboxymethyl-2-hydroxymuconic-semialdehyde:NAD+ oxidoreductase, EC 1.2.1.60
   H2O + NAD + 5-Carboxymethyl-2-hydroxymuconic semialdehyde <-> 2 H+ + NADH + 5-Carboxymethyl-2-hydroxymuconate  (cytosol)
   Genes: SGB_021__k141_1197_15 or SGB_021__k141_40548_2 or SGB_021__k141_45155_50

nicotine degradation I (pyridine pathway)
1. Succinate-semialdehyde:NADP+ oxidoreductase, EC 1.2.1.79
   H2O + NADP + 4-Oxobutanoate -> 2 H+ + NADPH + Succinate  (cytosol)
   Genes: SGB_021__k141_1197_15 or SGB_021__k141_40548_2 or SGB_021__k141_45155_50

4-aminobutanoate degradation II
1. Succinate-semialdehyde:NADP+ oxidoreductase, EC 1.2.1.79
   H2O + NADP + 4-Oxobutanoate -> 2 H+ + NADPH + Succinate  (cytosol)
   Genes: SGB_021__k141_1197_15 or SGB_021__k141_40548_2 or SGB_021__k141_45155_50

nicotine degradation II (pyrrolidine pathway)
1. Succinate-semialdehyde:NADP+ oxidoreductase, EC 1.2.1.79
   H2O + NADP + 4-Oxobutanoate -> 2 H+ + NADPH + Succinate  (cytosol)
   Genes: SGB_021__k141_1197_15 or SGB_021__k141_40548_2 or SGB_021__k141_45155_50

jadomycin biosynthesis
1. Acetyl-CoA:carbon-dioxide ligase (ADP-forming), EC 6.4.1.2
   ATP + Acetyl-CoA + H2CO3 -> Phosphate + H+ + ADP + Malonyl-CoA  (cytosol)
   Genes: SGB_021__k141_20108_39 or SGB_021__k141_40176_12 or SGB_021__k141_6207_6

glycine biosynthesis IV
1. L-threonine acetaldehyde-lyase (glycine-forming), EC 4.1.2.48, 4.1.2.5
   L-Threonine -> Acetaldehyde + Glycine  (cytosol)
   Genes: SGB_021__k141_15816_5
2. L-Allothreonine acetaldehyde-lyase, EC 4.1.2.48, 4.1.2.5
   L-Allothreonine <-> Acetaldehyde + Glycine  (cytosol)
   Genes: SGB_021__k141_15816_5

CMP-legionaminate biosynthesis I
1. L-glutamine:D-fructose-6-phosphate isomerase (deaminating), EC 2.6.1.16
   L-Glutamine + D-fructose-6-phosphate <-> L-Glutamate + D-Glucosamine phosphate  (cytosol)
   Genes: SGB_021__k141_2649_4
2. L-glutamine:D-fructose-6-phosphate isomerase (deaminating), EC 2.6.1.16
   L-Glutamine + 6-O-phosphonato-beta-D-fructofuranose <-> L-Glutamate + D-Glucosamine phosphate  (cytosol)
   Genes: SGB_021__k141_2649_4

urea degradation I
1. Urea:carbon-dioxide ligase (ADP-forming), EC 6.3.4.6
   ATP + H2CO3 + Urea -> Phosphate + H+ + ADP + Allophanate  (cytosol)
   Genes: SGB_021__k141_20108_39 or SGB_021__k141_6207_6
2. Urea carboxylase, EC 6.3.4.6
   H2O + CO2 + ATP + Urea -> Phosphate + 2 H+ + ADP + Allophanate  (cytosol)
   Genes: SGB_021__k141_20108_39 or SGB_021__k141_6207_6

glycerol degradation I
1. ATP:glycerol 3-phosphotransferase, EC 2.7.1.30
   ATP + Glycerol -> H+ + ADP + Glycerol-3-phosphate  (cytosol)
   Genes: SGB_021__k141_7990_2
2. glycerol transport in/out via diffusion reversible
   Glycerol [cytosol] <-> Glycerol [extracellular space]

thiosulfate oxidation I (to tetrathionate)
1. hydrogen-sulfide:NADP+ oxidoreductase, EC 1.8.1.2
   3 H+ + 3 NADPH + Sulfite -> 3 H2O + 3 NADP + H2S  (cytosol)
   Genes: SGB_021__k141_10506_7 and SGB_021__k141_27401_5

L-cysteine degradation III
1. L-Cysteine:2-oxoglutarate aminotransferase, EC 2.6.1.1, 2.6.1.57, 2.6.1.27
   2-Oxoglutarate + L-Cysteine <-> L-Glutamate + Mercaptopyruvate  (cytosol)
   Genes: SGB_021__k141_15625_7 or SGB_021__k141_32113_2

muropeptide degradation
1. L-cysteinylglycine dipeptidase, EC 3.4.11.1
   H2O + Cys-Gly -> Glycine + L-Cysteine  (cytosol)
   Genes: SGB_021__k141_33326_4
2. L-alanyl-gamma-glutamate epimerase, EC 5.1.1.20
   L-alanine-D-glutamate <-> L-alanine-L-glutamate  (cytosol)
   Genes: SGB_021__k141_32615_23 or SGB_021__k141_42086_5

PWY3
1. L-cysteinylglycine dipeptidase, EC 3.4.11.1
   H2O + Cys-Gly -> Glycine + L-Cysteine  (cytosol)
   Genes: SGB_021__k141_33326_4
2. rxn12003, EC 3.4.11.1
   H2O + R-S-Cysteinylglycine <-> H+ + Glycine + R-S-Alanine  (cytosol)
   Genes: SGB_021__k141_33326_4

glycine biosynthesis I
1. 5,10-Methylenetetrahydrofolate:glycine hydroxymethyltransferase, EC 2.1.2.1
   H2O + Glycine + 5-10-Methylenetetrahydrofolate <-> L-Serine + Tetrahydrofolate  (cytosol)
   Genes: SGB_021__k141_15620_8
2. 5,10-methylenetetrahydromethanopterin:glycine hydroxymethyltransferase, EC 2.1.2.1
   L-Serine + H4MPT -> H2O + Glycine + 5,10-Methylenetetrahydromethanopterin  (cytosol)
   Genes: SGB_021__k141_15620_8

4-hydroxy-2(1H)-quinolone biosynthesis
1. chorismate pyruvate-lyase (amino-accepting; anthranilate-forming), EC 4.1.3.27
   NH3 + Chorismate -> H2O + H+ + Pyruvate + Anthranilate  (cytosol)
   Genes: (SGB_021__k141_18736_4 or SGB_021__k141_42656_8) and SGB_021__k141_56873_6
2. Chorismate pyruvate-lyase (amino-accepting), EC 4.1.3.27
   L-Glutamine + Chorismate -> H+ + Pyruvate + L-Glutamate + Anthranilate  (cytosol)
   Genes: (SGB_021__k141_18736_4 or SGB_021__k141_42656_8) and SGB_021__k141_56873_6

cytidine-5'-diphosphate-glycerol biosynthesis
1. Glycerol:NAD+ oxidoreductase, EC 1.1.1.1
   NAD + Glycerol <-> H+ + NADH + D-Glyceraldehyde  (cytosol)
   Genes: SGB_021__k141_46679_16

PRPP biosynthesis
1. ATP:D-ribose-5-phosphate diphosphotransferase, EC 2.7.6.1
   ATP + ribose-5-phosphate -> H+ + AMP + PRPP  (cytosol)
   Genes: SGB_021__k141_37222_5
2. ATP:D-ribose-5-phosphate diphosphotransferase, EC 2.7.6.1
   ATP + alpha-D-Ribose 5-phosphate -> H+ + AMP + PRPP  (cytosol)
   Genes: SGB_021__k141_37222_5

RIB5PISOM-RXN-PWY
1. D-ribose-5-phosphate aldose-ketose-isomerase, EC 5.3.1.6
   ribose-5-phosphate <-> D-Ribulose5-phosphate  (cytosol)
2. D-ribose-5-phosphate aldose-ketose-isomerase, EC 5.3.1.6
   alpha-D-Ribose 5-phosphate <-> D-Ribulose5-phosphate  (cytosol)

GAPDHSYNEC-RXN-PWY
1. D-Glyceraldehyde-3-phosphate:NAD+ oxidoreductase(phosphorylating), EC 1.2.1.12
   Phosphate + NAD + Glyceraldehyde3-phosphate <-> H+ + NADH + 1,3-Bisphospho-D-glycerate  (cytosol)
   Genes: SGB_021__k141_33695_6
2. D-Glyceraldehyde-3-phosphate:NADP+ oxidoreductase(phosphorylating), EC 1.2.1.13
   H+ + NADPH + 1,3-Bisphospho-D-glycerate -> Phosphate + NADP + Glyceraldehyde3-phosphate  (cytosol)
   Genes: SGB_021__k141_33695_6

pyrimidine ribonucleosides salvage II
1. Uridine ribohydrolase, EC 3.2.2.3
   H2O + Uridine <-> D-Ribose + Uracil  (cytosol)
   Genes: SGB_021__k141_17026_2 or SGB_021__k141_24060_2
2. Uridine ribohydrolase, EC 3.2.2.3
   H2O + Uridine <-> Uracil + beta-D-Ribofuranose  (cytosol)
   Genes: SGB_021__k141_17026_2 or SGB_021__k141_24060_2

mevalonate pathway II (archaea)
1. Isopentenyl-diphosphate delta3-delta2-isomerase, EC 5.3.3.2
   Isopentenyldiphosphate <-> DMAPP  (cytosol)
2. Isopentenyl phosphate isomerase, EC 5.3.3.2
   Isopentenyl phosphate <-> DMAP  (cytosol)

isoprene biosynthesis II (engineered)
1. Isopentenyl-diphosphate delta3-delta2-isomerase, EC 5.3.3.2
   Isopentenyldiphosphate <-> DMAPP  (cytosol)
2. Isopentenyl phosphate isomerase, EC 5.3.3.2
   Isopentenyl phosphate <-> DMAP  (cytosol)

mevalonate pathway I
1. Isopentenyl-diphosphate delta3-delta2-isomerase, EC 5.3.3.2
   Isopentenyldiphosphate <-> DMAPP  (cytosol)
2. Isopentenyl phosphate isomerase, EC 5.3.3.2
   Isopentenyl phosphate <-> DMAP  (cytosol)